Urea cycle in Acinetobacter pittii ANC 3678
Subsystem of AGORA2 Acinetobacter pittii ANC 3678, a genome-scale metabolic model of Acinetobacter pittii ANC 3678, version 2.01. It holds 10 reactions and 17 genes.

reaction | equation | compartment | EC | gene rule | PMID
N-acetylglutamate synthase | Acetyl-CoA + L-glutamate → N-acetyl-L-glutamate(2-) + CoA + H+ | cytosol | 2.3.1.1 | 1217673.3.2309_1.peg or 1217673.3.3092_19_1.peg or 1217673.3.3092_19_1.peg or 1217673.3.3282_1.peg | -
Acetylornithine deacetylase, reversible | N(2)-acetyl-L-ornithine + H2O ⇌ Acetate + Ornithine | cytosol | 3.5.1.14, 3.5.1.16 | 1217673.3.1837_8.peg or 1217673.3.2688_10.peg or 1217673.3.743_14.peg or 1217673.3.904_10.peg | -
Glycine Amidinotransferase, Cytosolic | L-arginine + Glycine ⇌ guanidinoacetic acid + Ornithine | cytosol | 2.1.4.1 | WP_005068733.1 or F930_RS14335 | -
ornithine carbamoyltransferase | Carbamoyl phosphate + Ornithine ⇌ L-citrulline + H+ + phosphate | cytosol | 2.1.3.3 | 1217673.3.1790_21.peg | -
L Citrulline N5 carbamoyldihydrolase | L-citrulline + H2O + 2 H+ → CO2 + Ammonium + Ornithine | cytosol | - | F930_RS14455 | -
Ornithine Decarboxylase | H+ + Ornithine → CO2 + Putrescine | cytosol | 4.1.1.17 | F930_RS11435 or WP_000269903.1 or WP_005067709.1 or WP_005065055.1 | -
Spermidine Synthase | S-Adenosylmethioninamine + Putrescine → 5-Methylthioadenosine + H+ + Spermidine | cytosol | 2.5.1.16 | - | -
N-acetyl-g-glutamyl-phosphate reductase | 2-acetamido-5-oxopentanoate + NADP+ + phosphate ⇌ N-acetyl-L-gamma-glutamyl phosphate(3-) + H+ + NADPH | cytosol | 1.2.1.38 | 1217673.3.2906.peg | -
L-Glutamate 5-Semialdehyde Dehydratase (Spontaneous) | L-Glutamate 5-semialdehyde → 1-Pyrroline-5-carboxylate + H2O + H+ | cytosol | - | - | -
L-Glutamine:Pyruvate Aminotransferase | L-glutamine + Pyruvate → 2-oxoglutaramate + L-alanine | cytosol | 2.6.1.15 | WP_005066897.1 | -